One subsystem of AGORA2 Mycoplasma pneumoniae 19294, a genome-scale metabolic model of Mycoplasma pneumoniae 19294, version 2.01: 5 reactions and 5 genes.
Reactions are grouped by the subsystem they have in other AGORA2 strains.

1. CTP Synthase (Glutamine), EC 6.3.4.2
   ATP + L-glutamine + H2O + UTP → ADP + CTP + L-glutamate + 2 H+ + phosphate  (cytoplasm)

2. Uridine Kinase (ATP:Uridine), EC 2.7.1.213, 2.7.1.48
   ATP + Uridine → ADP + H+ + UMP  (cytoplasm)
   Genes: B434_RS00835 or udk [WP_010874918.1]

3. uridine kinase (GTP:Uridine), EC 2.7.1.48
   GTP + Uridine → GDP + H+ + UMP  (cytoplasm)
   Genes: B434_RS00835 or udk [WP_010874918.1]

4. uridine kinase (ITP:Uridine), EC 2.7.1.48
   ITP(3-) + Uridine → H+ + IDP(3-) + UMP  (cytoplasm)
   Genes: udk [WP_010874918.1] or B434_RS00835

5. yUMP synthetase, EC 4.2.1.70
   alpha-D-Ribose 5-phosphate + uracil ⇌ H2O + Pseudouridine 5-phosphate  (cytoplasm)
   Genes: (B434_RS02635 and unknown genes and B434_RS03155 and B434_RS00765 and unknown gene)

Subsystem: Pyrimidine synthesis